Inositol phosphate metabolism in Teredinibacter turnerae (strain ATCC 39867 / T7901)
Subsystem of Path2Models BMID000000141274, a genome-scale metabolic model of Teredinibacter turnerae (strain ATCC 39867 / T7901). It holds 5 reactions and 3 genes.
The model assigns no subsystems; reactions are grouped by the KEGG pathway of their KEGG reaction, so a group may be only a fragment of its pathway. Arrows are two-way because the pipeline did not curate directions.

1. D-glyceraldehyde-3-phosphate aldose-ketose-isomerase, EC 5.3.1.1
   glycerone phosphate ⇌ D-glyceraldehyde 3-phosphate  (intracellular)
   Genes: TERTU_3261

2. 1D-myo-Inositol 3-phosphate phosphohydrolase, EC 3.1.3.25
   H2O + 1D-myo-inositol 3-phosphate(2-) ⇌ myo-inositol + phosphate  (intracellular)
   Genes: TERTU_2651

3. 1D-myo-Inositol 4-phosphate phosphohydrolase, EC 3.1.3.25
   H2O + 1D-myo-inositol 4-phosphate(2-) ⇌ myo-inositol + phosphate  (intracellular)
   Genes: TERTU_2651

4. 1D-myo-Inositol 1-phosphate phosphohydrolase, EC 3.1.3.25
   H2O + 1D-myo-inositol 1-phosphate(2-) ⇌ myo-inositol + phosphate  (intracellular)
   Genes: TERTU_2651

5. myo-Inositol-hexakisphosphate 3-phosphohydrolase, EC 3.1.3.62, 3.1.3.8
   H2O + 1D-myo-inositol hexakisphosphate ⇌ 1D-myo-inositol 1,2,4,5,6-pentakisphosphate(10-) + phosphate  (intracellular)
   Genes: TERTU_4617

Genes: TERTU_3261, TERTU_2651, TERTU_4617